One subsystem of Generic genome-scale metabolic model of Homo sapiens (QuantitativeBiology/ai-hackathon-humangem), a genome-scale metabolic model of Homo sapiens: 81 reactions and 104 genes.

1. thioredoxin-disulfide reductase (NADPH) (ubiquinone), EC 1.8.1.9
   H+ + NADPH + ubiquinone → NADP+ + ubiquinol  (cytosol)
   Genes: CBR1 or NQO1
   Evidence: PMID 12435734, 7005231, 8577704, 8999974, 16569397

2. NAD(P)H quinone dehydrogenase (ubiquinone), EC 1.8.1.9
   H+ + NADH + ubiquinone → NAD+ + ubiquinol  (cytosol)
   Genes: NQO1
   Evidence: PMID 12435734, 8577704, 8999974, 9271353

3. stearoyl-CoA desaturase (ferrocytochrome B5), EC 1.14.19.1
   2 ferrocytochrome B5 + 2 H+ + O2 + palmitoyl-CoA → 2 ferricytochrome B5 + 2 H2O + palmitoleoyl-CoA  (cytosol)
   Genes: SCD or SCD5
   Evidence: PMID 15907797, 17530838, 18286258

4. stearoyl-CoA desaturase (ferrocytochrome B5), EC 1.14.19.1
   2 ferrocytochrome B5 + 2 H+ + O2 + stearoyl-CoA → 2 ferricytochrome B5 + 2 H2O + oleoyl-CoA  (cytosol)
   Genes: SCD or SCD5
   Evidence: PMID 15907797, 17530838, 18286258

5. alkaline phosphatase, biomineralization associated, EC 3.1.3.1
   6-[(1S,2R)-1,2-dihydroxy-3-triphosphooxypropyl]-7,8-dihydropterin + 3 H2O → dihydroneopterin + 2 H+ + 3 Pi  (extracellular)
   Genes: ALPL
   Evidence: PMID 1730777 Closed in the default model.

6. 3, 4-Dihydroxymandelaldehyde:NAD+ Oxidoreductase Tyrosine Metabolism, EC 1.2.1.5
   3,4-dihydroxymandelaldehyde + H2O + NAD+ ⇌ 3,4-dihydroxymandelate + 2 H+ + NADH  (mitochondria)
   Genes: ALDH3B1 or ALDH3A1 or ALDH3B2 or ALDH1A3
   Evidence: PMID 10424772, 11958479, 3466164

7. 3, 4-Dihydroxymandelaldehyde:NADP+ Oxidoreductase Tyrosine Metabolism, EC 1.2.1.5
   3,4-dihydroxymandelaldehyde + H2O + NADP+ → 3,4-dihydroxymandelate + 2 H+ + NADPH  (mitochondria)
   Genes: ALDH3B1 or ALDH3A1 or ALDH3B2
   Evidence: PMID 11790142, 12604221

8. 3-Methoxy-4-Hydroxyphenylacetaldehyde:NAD+ Oxidoreductase Tyrosine Metabolism, EC 1.2.1.5
   3-methoxy-4-hydroxyphenylacetaldehyde + H2O + NAD+ ⇌ 2 H+ + homovanillate + NADH  (mitochondria)
   Genes: ALDH3B1 or ALDH3A1 or ALDH3B2 or ALDH1A3
   Evidence: PMID 17379813, 18621017

9. 3-Methoxy-4-Hydroxyphenylacetaldehyde:NADP+ Oxidoreductase Tyrosine Metabolism, EC 1.2.1.5
   3-methoxy-4-hydroxyphenylacetaldehyde + H2O + NADP+ → 2 H+ + homovanillate + NADPH  (mitochondria)
   Genes: ALDH3B1 or ALDH3A1 or ALDH3B2
   Evidence: PMID 1898068

10. 3-Methoxy-4-Hydroxyphenylglycolaldehyde:NAD+ Oxidoreductase Tyrosine Metabolism, EC 1.2.1.5
   3-methoxy-4-hydroxyphenylglycolaldehyde + H2O + NAD+ ⇌ 2 H+ + NADH + vanillylmandelate  (mitochondria)
   Genes: ALDH3B1 or ALDH3A1 or ALDH3B2 or ALDH1A3
   Evidence: PMID 17379813, 18621017

11. 3-Methoxy-4-Hydroxyphenylglycolaldehyde:NADP+ Oxidoreductase Tyrosine Metabolism, EC 1.2.1.5
   3-methoxy-4-hydroxyphenylglycolaldehyde + H2O + NADP+ → 2 H+ + NADPH + vanillylmandelate  (mitochondria)
   Genes: ALDH3B1 or ALDH3A1 or ALDH3B2
   Evidence: PMID 17379813, 18621017

12. Uroporphyrinogen I Carboxy-Lyase, EC 4.1.1.37
   4 H+ + uroporphyrinogen I ⇌ 4 CO2 + coproporphyrinogen I  (extracellular)
   Genes: UROD
   Evidence: PMID 17360334

13. Sterol O-Acyltransferase, EC 2.3.1.26
   (2E)-hexadecenoyl-CoA + cholesterol → cholesterol-ester-palmn + CoA  (endoplasmic reticulum)
   Genes: SOAT1 or SOAT2
   Evidence: PMID 2760547, 7822296, 9242919

14. Glycerol-3-Phosphate 1-O-Acyltransferase, EC 2.3.1.15
   (2E)-hexadecenoyl-CoA + sn-glycerol-3-phosphate → 1-acylglycerol-3P-palmn + CoA  (cytosol)
   Genes: GPAT3 or GPAT4
   Evidence: PMID 12573444, 17170135, 17389595

15. galactosidase beta (GM1), EC 3.2.1.23
   GM1 + H2O → galactose + GM2  (extracellular)
   Genes: GLB1
   Evidence: PMID 12133002, 4475632, 5810070

16. 2-Deoxyuridine 5-Diphosphate:Oxidized-Thioredoxin 2-Oxidoreductase, EC 1.17.4.1
   dADP + H2O + oxidized thioredoxin → ADP + thioredoxin  (mitochondria)
   Genes: (RRM2B and TXN2 and RRM1 and RRM2) or (RRM2B and TXN and RRM1 and RRM2)
   Evidence: PMID 5553404, 5671058

17. 2-Deoxyuridine 5-Diphosphate:Oxidized-Thioredoxin 2-Oxidoreductase, EC 1.17.4.1
   dGDP + H2O + oxidized thioredoxin → GDP + thioredoxin  (mitochondria)
   Genes: (RRM2B and TXN2 and RRM1 and RRM2) or (RRM2B and TXN and RRM1 and RRM2)
   Evidence: PMID 5553404, 5671058

18. long-chain-acyl-CoA dehydrogenase, EC 2.3.1.86
   gamma-linolenoyl-CoA + 4 H+ + 2 malonyl-CoA + 2 NADPH + 2 O2 → 4 CO2 + 2 CoA + dihomo-gamma-linolenoyl-CoA + 2 H2O + 2 NADP+  (endoplasmic reticulum)

19. Dihydrolipoyl Dehydrogenase, EC 1.8.1.4
   H+ + H2O2 + thiocyanate → H2O + hypothiocyanite  (extracellular)
   Genes: LPO
   Evidence: PMID 11013238, 9665099 Closed in the default model.

20. Dihydrolipoyl Dehydrogenase, EC 1.8.1.4
   H+ + H2O2 + thiocyanate ⇌ H2O + hypothiocyanite  (lysosome)
   Genes: MPO or PRDX6
   Evidence: PMID 11013238, 9665099

21. angiotensin I converting enzyme (beta-casomorphin), EC 3.4.17.23
   beta-casomorphin + H2O ⇌ beta-casomorphin (1-6) + isoleucine  (extracellular)
   Genes: ACE2
   Evidence: PMID 10969042, 11815627

22. angiotensin I converting enzyme (neocasomorphin), EC 3.1.6.2
   H2O + neocasomorphin ⇌ isoleucine + neocasomorphin (1-5)  (extracellular)
   Genes: ACE2
   Evidence: PMID 10969042, 11815627

23. angiotensin I converting enzyme (apelin-13), EC 3.4.17.23
   apelin-13 + H2O ⇌ apelin-(1-12) + phenylalanine  (extracellular)
   Genes: ACE2
   Evidence: PMID 10969042, 11384769, 11815627

24. Peroxidase, EC 1.11.1.7
   3 H2O2 + 2 cyanosulfurous acid anion → 6 H+ + 2 H2O + 2 sulfite + 2 Cyanate  (cytosol)
   Genes: TPO or PRDX6
   Evidence: PMID 11013238

25. Peroxidase, EC 1.11.1.7
   3 H2O2 + 2 cyanosulfurous acid anion → 6 H+ + 2 H2O + 2 sulfite + 2 Cyanate  (extracellular)
   Genes: LPO
   Evidence: PMID 11013238 Closed in the default model.

26. Peroxidase, EC 1.11.1.7
   3 H2O2 + 2 cyanosulfurous acid anion → 6 H+ + 2 H2O + 2 sulfite + 2 Cyanate  (lysosome)
   Genes: MPO or PRDX6
   Evidence: PMID 11013238

27. Peroxidase, EC 1.11.1.7
   3 H2O2 + 2 cyanosulfurous acid anion → 6 H+ + 2 H2O + 2 sulfite + 2 Cyanate  (nucleus)
   Genes: MPO
   Evidence: PMID 11013238 Closed in the default model.

28. Neurolysin, EC 3.4.24.16
   H2O + neurotensin ⇌ neurotensin 1-10 + neurotensin 11-13  (mitochondria)
   Genes: NLN
   Evidence: PMID 11284698, 8869556, 9257187

29. Thimet Oligopeptidase, EC 3.4.24.15
   2 H2O + Dynorphin B ⇌ dynorphin A-(1-5) + Dynorphin B (10-13) + Dynorphin B (6-9)  (cytosol)
   Evidence: PMID 11284698, 8373360

30. 2',3'-Cyclic-Nucleotide 3'-Phosphodiesterase, EC 3.1.4.37
   2,3-cyclic-UMP + H2O ⇌ 3-UMP + H+  (extracellular)
   Genes: CNP
   Evidence: PMID 12225906

31. Steroid 21-Monooxygenase, EC 1.14.14.16
   allopregnanolone + H+ + NADH + O2 → 21-hydroxyallopregnanolone + H2O + NAD+  (endoplasmic reticulum)
   Genes: CYP21A2
   Evidence: PMID 12376740 Closed in the default model.

32. 8-Dehydrocholesterol hydroxylation
   H+ + NADH + O2 + 8-Dehydrocholesterol → H2O + NAD+ + 27Alpha-Hydroxy-8-Dehydrocholesterol  (cytosol)
   Evidence: PMID 11254748, 12581873

33. cytochrome P450 (8-Dehydrocholesterol), EC 1.14.15.15
   H+ + NADH + O2 + 8-Dehydrocholesterol → H2O + NAD+ + 27Alpha-Hydroxy-8-Dehydrocholesterol  (mitochondria)
   Genes: CYP27A1
   Evidence: PMID 11254748, 12581873 Closed in the default model.

34. Chymase, EC 3.4.21.39
   2 H2O + kinetensin → kinetensin 1-7 + leucine + phenylalanine  (extracellular)
   Genes: CMA1
   Evidence: PMID 1800960 Closed in the default model.

35. Carboxypeptidase A, EC 3.4.17.1
   H2O + kinetensin → kinetensin 1-8 + leucine  (extracellular)
   Genes: CPA1 or CPA2 or CPA5 or CPA6
   Evidence: PMID 1800960 Closed in the default model.

36. Tripeptidyl-Peptidase I, EC 3.4.14.9
   H2O + neuromedin B ⇌ neuromedin B(1-3) + neuromedin B(4-10)  (lysosome)
   Genes: TPP1
   Evidence: PMID 12038963

37. Carboxypeptidase A, EC 3.4.17.1
   H2O + neuromedin N → leucine + neuromedin N(1-4)  (extracellular)
   Genes: CPA1 or CPA2 or CPA5 or CPA6
   Evidence: PMID 1309362 Closed in the default model.

38. Glucuronosyltransferase, EC 2.4.1.17
   3-carboxy-alpha-chromanol + UDP-glucuronate → alpha-CEHC-glucuronide + UDP  (endoplasmic reticulum)
   Genes: UGT2B10 or UGT2B28 or UGT2B4 or UGT1A6 or UGT2B7 or UGT2B15 or UGT2B17 or UGT2B11 or UGT1A5 or UGT1A9 or UGT1A1 or UGT1A10 or UGT1A3 or UGT1A7 or UGT1A4
   Evidence: PMID 10191290

39. Glucuronosyltransferase, EC 2.4.1.17
   gamma-carboxyethyl-hydroxychroman + UDP-glucuronate → gamma-CEHC-glucuronide + UDP  (endoplasmic reticulum)
   Genes: UGT2B10 or UGT2B28 or UGT2B4 or UGT1A6 or UGT2B7 or UGT2B15 or UGT2B17 or UGT2B11 or UGT1A5 or UGT1A9 or UGT1A1 or UGT1A10 or UGT1A3 or UGT1A7 or UGT1A4
   Evidence: PMID 10191290

40. glutathione transferase (5-Ht-Moduline), EC 2.5.1.18
   H2O + 5-Ht-Moduline ⇌ L-Leucyl-L-Serine + L-Alanyl-L-Leucine  (cytosol)
   Evidence: PMID 10440096

41. Peptidyl-Dipeptidase A, EC 3.4.15.1
   H2O + N-acetyl-seryl-aspartyl-lysyl-proline ⇌ lysyl-proline + N-acetyl-seryl-aspartate  (extracellular)
   Genes: ACE2 or ACE
   Evidence: PMID 11244003

42. Quinine 3-Monooxygenase, EC 1.14.14.55
   H+ + NADPH + O2 + Diazepam → formaldehyde + H2O + NADP+ + Nordazepam  (cytosol)
   Evidence: PMID 9586962

43. Quinine 3-Monooxygenase, EC 1.14.14.55
   H+ + NADPH + O2 + Diazepam → formaldehyde + H2O + NADP+ + Nordazepam  (endoplasmic reticulum)
   Genes: CYP3A4
   Evidence: PMID 9586962 Closed in the default model.

44. Peroxidase, EC 1.11.1.7
   chloride + H+ + H2O2 → H2O + hypochlorite  (extracellular)
   Genes: LPO
   Evidence: PMID 10753880 Closed in the default model.

45. Peroxidase, EC 1.11.1.7
   H+ + hypochlorite + nitrite → H2O + nitryl-chloride  (extracellular)
   Genes: LPO
   Evidence: PMID 9450756 Closed in the default model.

46. Peroxidase, EC 1.11.1.7
   chloride + H+ + H2O2 ⇌ H2O + hypochlorite  (lysosome)
   Genes: MPO or PRDX6
   Evidence: PMID 10753880

47. Peroxidase, EC 1.11.1.7
   H+ + hypochlorite + nitrite ⇌ H2O + nitryl-chloride  (lysosome)
   Genes: MPO or PRDX6
   Evidence: PMID 9450756

48. Peroxidase, EC 1.11.1.7
   chloride + H+ + H2O2 → H2O + hypochlorite  (nucleus)
   Genes: MPO
   Evidence: PMID 10753880 Closed in the default model.

49. Peroxidase, EC 1.11.1.7
   H+ + hypochlorite + nitrite → H2O + nitryl-chloride  (nucleus)
   Genes: MPO
   Evidence: PMID 9450756 Closed in the default model.

50. Beta-Glucuronidase, EC 3.2.1.31
   gamma-CEHC-glucuronide + H2O → gamma-carboxyethyl-hydroxychroman + glucuronate + H+  (extracellular)
   Genes: KL
   Evidence: PMID 10191290 Closed in the default model.

51. Beta-Glucuronidase, EC 3.2.1.31
   gamma-CEHC-glucuronide + H2O ⇌ gamma-carboxyethyl-hydroxychroman + glucuronate + H+  (lysosome)
   Genes: GUSB
   Evidence: PMID 10191290

52. Beta-Glucuronidase, EC 3.2.1.31
   alpha-CEHC-glucuronide + H2O ⇌ 3-carboxy-alpha-chromanol + glucuronate + H+  (lysosome)
   Genes: GUSB
   Evidence: PMID 10191290, 10690708, 11087858, 11818531

53. Glucuronosyltransferase, EC 2.4.1.17
   UDP-glucuronate + 2-Hydroxyamino-3,8-Dimethylimidazo[4,5-F]Quinoxaline → H+ + UDP + 2-Hydroxyamino-Meiqx-N2-(Beta-1-Glucosiduronyl)-2-Hydroxyamino-3,8-Dimethylimidazo[4,5-F]Quinoxaline  (cytosol)
   Genes: UGT1A1
   Evidence: PMID 10537291

54. Glucuronosyltransferase, EC 2.4.1.17
   UDP-glucuronate + 2-Hydroxyamino-3,8-Dimethylimidazo[4,5-F]Quinoxaline → H+ + UDP + 2-Hydroxyamino-Meiqx-N2-(Beta-1-Glucosiduronyl)-2-Hydroxyamino-3,8-Dimethylimidazo[4,5-F]Quinoxaline  (endoplasmic reticulum)
   Genes: UGT2B10 or UGT2B28 or UGT2B4 or UGT1A6 or UGT2B7 or UGT2B15 or UGT2B17 or UGT2B11 or UGT1A5 or UGT1A9 or UGT1A1 or UGT1A10 or UGT1A3 or UGT1A7 or UGT1A4
   Evidence: PMID 10537291

55. DHA to 10-peroxy-docosahexaenoate conversion
   3 DHA + 5 H+ + 5 O2- → 3 10-peroxy-docosahexaenoate + 4 H2O  (cytosol)
   Evidence: PMID 10694406

56. Beta-Glucuronidase, EC 3.2.1.31
   alpha-CEHC-glucuronide + H2O → 3-carboxy-alpha-chromanol + glucuronate + H+  (extracellular)
   Genes: KL
   Evidence: PMID 10191290, 10690708, 11087858, 11818531 Closed in the default model.

57. leukotriene-B4 20-monooxygenase (3-(methylthio)propionic acid), EC 1.14.14.94
   3-(methylthio)propionic acid ⇌ Acrylate + Methanethiol  (cytosol)
   Evidence: PMID 479166

58. carbonate hydro-lyase (carbon-dioxide-forming), EC 4.2.1.1
   CO2 + H2O ⇌ H+ + HCO3-  (cytosol)
   Genes: CA2 or CA1 or CA3 or CA7 or CA13

59. methanol:hydrogen-peroxide oxidoreductase, EC 1.11.1.6, 1.11.1.7
   H2O2 + methanol → formaldehyde + 2 H2O  (cytosol)
   Genes: PRDX6 or EPX or CAT or PXDN or LPO
   Evidence: PMID 12054464

60. methanol:NAD+ oxidoreductase, EC 1.1.1.244
   methanol + NAD+ → formaldehyde + H+ + NADH  (cytosol)
   Genes: ADHFE1 or ADH6 or ADH1A or ADH7 or ADH1B or ADH5 or ADH4 or ADH1C

61. NH4+ to H+ conversion
   NH4+ ⇌ H+ + NH3  (cytosol)

62. NH4+ to H+ conversion
   NH4+ ⇌ H+ + NH3  (extracellular)

63. Triphosphate phosphohydrolase, EC 3.6.1.25
   H2O + triphosphate → H+ + Pi + PPi  (cytosol)
   Evidence: PMID 11278456

64. carbonate hydro-lyase (carbon-dioxide-forming), EC 4.2.1.1
   CO2 + H2O ⇌ H+ + HCO3-  (extracellular)
   Genes: CA12 or CA2 or CA9 or CA14 or CA6 or CA4
   Evidence: PMID 10938543, 11493685, 12713833, 12747791, 14640555, 17259996, 17504134, 17826101, 7011879, 7672338

65. Ferredoxin:NADP+ oxidoreductase, EC 1.18.1.2
   H+ + NADP+ + 2 reduced ferredoxin ⇌ NADPH + 2 oxidized ferredoxin  (mitochondria)
   Genes: FDXR

66. diphosphate phosphohydrolase, EC 3.6.1.1
   H2O + PPi → H+ + 2 Pi  (nucleus)
   Genes: LHPP or PPA2 or PRUNE1 or PPA1

67. Triphosphate phosphohydrolase
   H2O + triphosphate → H+ + Pi + PPi  (mitochondria)

68. peroxidase (methanol), EC 1.11.1.7, 1.11.1.8, 1.11.2.2
   H2O2 + methanol → formaldehyde + 2 H2O  (lysosome)
   Genes: MPO or PRDX6 or EPX or LPO

69. oxidized dithiothreitol to dithiothreitol conversion
   oxidized dithiothreitol + 3-hydroxy-2-methyl-3-phytyl-2,3-dihydronaphthoquinone → dithiothreitol + 2,3-epoxy-2,3-dihydro-2-methyl-3-phytyl-1,4-naphthoquinone  (cytosol)

70. P-Cresol Sulfate Formation from P-Cresol, EC 2.8.2.1
   PAPS + P-Cresol → PAP + P-Cresol Sulfate  (cytosol)
   Genes: SULT1A1
   Evidence: PMID 19667173, 22306194

71. Indoxyl Formation from Indole, EC 1.14.14.1
   H2O + NADP+ + Indole → 2 H+ + NADPH + Indoxyl  (cytosol)
   Genes: CYP2E1
   Evidence: PMID 11808865, 12064372, 21343587 Closed in the default model.

72. Indoxyl Sulfate Formation from Indoxyl, EC 2.8.2.1
   PAPS + Indoxyl → PAP + Indoxyl Sulfate  (cytosol)
   Genes: SULT1A1
   Evidence: PMID 11808865, 12064372, 21343587

73. Band Membrane Protein-Methyltransferase
   SAM + Band Membrane Protein (Universal, Erythrocyte --> 2.1,3,4.1) ⇌ H+ + SAH + Band Membrane Protein (Methylated, Universal, Erythrocyte -> 2.1,3,4.1)  (cytosol)
   Evidence: PMID 21749716

74. Oxaloacetate Decarboxylase, EC 4.1.1.112
   H+ + OAA → CO2 + pyruvate  (cytosol)
   Genes: FAHD1
   Evidence: PMID 25575590

75. Transport of De-Fuc Form of Pa6, Lysosomal
   de-Fuc form of PA6 (wo peptide linkage) [cytosol] ⇌ de-Fuc form of PA6 (wo peptide linkage) [lysosome]

76. MAR20110, EC 4.1.1.112
   H+ + OAA → CO2 + pyruvate  (mitochondria)
   Genes: FAHD1
   Evidence: PMID 25575590

77. MAR20111, EC 2.3.3.9
   acetyl-CoA + glyoxalate + H2O → CoA + H+ + malate  (mitochondria)
   Genes: CLYBL
   Evidence: PMID 24334609

78. MAR20014
   FADH2 + O2 → FAD + H2O2  (peroxisome)
   Genes: ACOX1 or ACOX2 or ACOX3 or DAO or DDO or NOS2 or PAOX or PIPOX or XDH
   Evidence: PMID 30378035

79. MAR20167, EC 1.3.5.2
   ubiquinone [mitochondria] + FMNH2 [cytosol] ⇌ FMN [cytosol] + ubiquinol [mitochondria]
   Genes: DHODH
   Evidence: PMID 34428349

80. Reduction of alpha-tocopheryl quinone by Complex III, EC 7.1.1.8
   alpha-tocopheryl quinone [cytosol] + 2 ferricytochrome C [mitochondria] + 2 H+ [mitochondria] + 2 ubiquinol [mitochondria] → alpha-tocopheryl hydroquinone [cytosol] + 2 ferrocytochrome C [mitochondria] + 4 H+ [inner mitochondria] + 2 ubiquinone [mitochondria]
   Genes: UQCRC1 and UQCR11 and UQCRC2 and UQCRB and UQCRQ and UQCRFS1 and UQCRH and CYC1 and UQCR10 and MT-CYB
   Evidence: PMID 16569397

81. Reduction of alpha-tocopheryl quinone by NADH in cytosol, EC 1.6.5.2
   alpha-tocopheryl quinone + H+ + NADH → alpha-tocopheryl hydroquinone + NAD+  (cytosol)
   Genes: NQO1
   Evidence: PMID 9271353

Genes: CBR1, NQO1, SCD, SCD5, ALPL, ALDH3B1, ALDH3A1, ALDH3B2, ALDH1A3, UROD, SOAT1, SOAT2, GPAT3, GPAT4, GLB1, RRM2B, TXN2, RRM1, RRM2, TXN, LPO, MPO, PRDX6, ACE2, TPO, NLN, CNP, CYP21A2, CYP27A1, CMA1, CPA1, CPA2, CPA5, CPA6, TPP1, UGT2B10, UGT2B28, UGT2B4, UGT1A6, UGT2B7, UGT2B15, UGT2B17, UGT2B11, UGT1A5, UGT1A9, UGT1A1, UGT1A10, UGT1A3, UGT1A7, UGT1A4, ACE, CYP3A4, KL, GUSB, CA2, CA1, CA3, CA7, CA13, EPX, CAT, PXDN, ADHFE1, ADH6, ADH1A, ADH7, ADH1B, ADH5, ADH4, ADH1C, CA12, CA9, CA14, CA6, CA4, FDXR, LHPP, PPA2, PRUNE1, PPA1, SULT1A1, CYP2E1, FAHD1, CLYBL, ACOX1, ACOX2, ACOX3, DAO, DDO, NOS2, PAOX, PIPOX, XDH, DHODH, UQCRC1, UQCR11, UQCRC2, UQCRB, UQCRQ, UQCRFS1, UQCRH, CYC1, UQCR10, MT-CYB

Subsystem: Miscellaneous